One subsystem of AGORA 1.03 Subdoligranulum variabile DSM 15176, a genome-scale metabolic model of Subdoligranulum variabile DSM 15176: 7 reactions and 8 genes.

1. acyl-CoA dehydrogenase (butanoyl-CoA)
   crotonoyl-CoA(4-) + proton + Nicotinamide adenine dinucleotide - reduced -> Butanoyl-CoA + Nicotinamide adenine dinucleotide  (cytosol)
   Genes: 411471.5.peg.2494 or 411471.5.peg.3230

2. Conversion of crotonoyl-CoA to butyryl-CoA by Bcd-Etf complex
   crotonoyl-CoA(4-) + Oxidized ferredoxin + 2 proton + 2 Nicotinamide adenine dinucleotide - reduced <-> Butanoyl-CoA + Reduced ferredoxin + 2 Nicotinamide adenine dinucleotide  (cytosol)

3. Phosphate butyryltransferase (EC 2.3.1.19)
   Butanoyl-CoA + hydrogenphosphate <-> Butanoyl phosphate + Coenzyme A  (cytosol)
   Genes: 411471.5.peg.2489 or 411471.5.peg.3225

4. Butyrate kinase, reversible, EC 2.7.2.7
   ATP + butyrate <-> ADP + Butanoyl phosphate  (cytosol)
   Genes: 411471.5.peg.2488 or 411471.5.peg.3224

5. Ferredoxin:NAD oxidoreductase, generating a proton motive force
   Reduced ferredoxin [cytosol] + Nicotinamide adenine dinucleotide [cytosol] <-> Oxidized ferredoxin [cytosol] + proton [extracellular space] + Nicotinamide adenine dinucleotide - reduced [cytosol]

6. acetoacetyl-CoA reductase reversible
   Acetoacetyl-CoA + proton + Nicotinamide adenine dinucleotide phosphate - reduced -> (S)-3-hydroxybutanoyl-CoA(4-) + Nicotinamide adenine dinucleotide phosphate  (cytosol)
   Genes: 411471.5.peg.2493 or 411471.5.peg.3229

7. (S)-3-Hydroxybutanoyl-coa[c] 3-epimerase
   (S)-3-hydroxybutanoyl-CoA(4-) <-> (R)-3-hydroxybutanoyl-CoA(4-)  (cytosol)

Subsystem: Butanoate metabolism